One subsystem of Model Exported from COBRA Toolbox (emilpaulitz/PCM), a genome-scale metabolic model of an organism or community that the file does not name: 13 reactions and 3 genes.

reaction | equation | compartment | EC | gene rule | PMID
NAD+ phosphohydrolase | H2O, water + NAD+ => Adenosine 5-monophosphate + 2 H+, proton + Nicotinamide D-ribonucleotide | chloroplast | - | ATSus_1_5G27600 | -
ATP:nicotinamide-nucleotide adenylyltransferase | Adenosine 5-triphosphate + H+, proton + Nicotinamide D-ribonucleotide => Diphosphate, Pyrophosphate + NAD+ | chloroplast | - | - | -
nicotinamide amidohydrolase | H2O, water + H+, proton + Nicotinamide => Nicotinate + Ammonia | chloroplast | - | - | -
5-phospho-alpha-D-ribose 1-diphosphate:nicotinate ligase (ADP, diphosphate-forming) | H2O, water + Adenosine 5-triphosphate + Nicotinate + 5-Phosphoribosyl 1-pyrophosphate => Adenosine 5-diphosphate + Orthophosphate + Diphosphate, Pyrophosphate + H+, proton + Nicotinic acid ribonucleotide | chloroplast | - | - | -
ATP:nicotinamide-nucleotide adenylyltransferase | Adenosine 5-triphosphate + H+, proton + Nicotinic acid ribonucleotide => Diphosphate, Pyrophosphate + Deamino-NAD+ | chloroplast | - | - | -
deamido-NAD+:ammonia ligase (AMP-forming) | Adenosine 5-triphosphate + Deamino-NAD+ + Ammonia => Adenosine 5-monophosphate + Diphosphate, Pyrophosphate + H+, proton + NAD+ | chloroplast | - | - | -
deamido-NAD+:L-glutamine amido-ligase (AMP-forming) | H2O, water + Adenosine 5-triphosphate + Glutamine + Deamino-NAD+ => Adenosine 5-monophosphate + Diphosphate, Pyrophosphate + Glutamate + H+, proton + NAD+ | chloroplast | - | - | -
deamino-NAD+ nucleotidohydrolase | H2O, water + Deamino-NAD+ => Adenosine 5-monophosphate + 2 H+, proton + Nicotinic acid ribonucleotide | chloroplast | - | ATSus_1_5G27600 | -
NADPH:NAD+ oxidoreductase | NADPH + NAD+ => NADH + NADP+ | chloroplast | - | - | -
NADPH:NAD+ oxidoreductase (reversible) | NADH + NADP+ => NADPH + NAD+ | chloroplast | - | - | -
NADP+ 2'-phosphohydrolase | H2O, water + NADP+ => Orthophosphate + NAD+ | chloroplast | - | ATSus_1_2G28020 | -
L-aspartate:oxygen oxidoreductase | O2, oxygen + Aspartate => Hydrogen peroxide + iminoaspartate | chloroplast | 1.4.3.16 | ATSus_1_5G22520 | -
succinate-semialdehyde:NAD+ oxidoreductase | H2O, water + Succinate semialdehyde + NAD+ => NADH + Succinate + H+, proton | chloroplast | - | - | -

Genes: ATSus_1_5G27600, ATSus_1_2G28020, ATSus_1_5G22520

Subsystem: Nicotinate and nicotinamide metabolism